Cardiolipin Biosynthesis CL(i-12:0/i-24:0/i-24:0/i-22:0) (SMP0054936, PW055844)

Organism: Homo sapiens
Category: Disease

Description:
Cardiolipin (CL) is an important component of the inner mitochondrial membrane where it constitutes about 20% of the total lipid composition. It is essential for the optimal function of numerous enzymes that are involved in mitochondrial energy metabolism. (Wikipedia) Cardiolipin biosynthesis occurs mainly in the mitochondria, but there also exists an alternative synthesis route for CDP-diacylglycerol that takes place in the endoplasmic reticulum. This second route may supplement this pathway. All membrane-localized enzymes are coloured dark green in the image. First, dihydroxyacetone phosphate (or glycerone phosphate) from glycolysis is used by the cytosolic enzyme glycerol-3-phosphate dehydrogenase [NAD(+)] to synthesize sn-glycerol 3-phosphate. Second, the mitochondrial outer membrane enzyme glycerol-3-phosphate acyltransferase esterifies an acyl-group to the sn-1 position of sn-glycerol 3-phosphate to form 1-acyl-sn-glycerol 3-phosphate (lysophosphatidic acid or LPA). Third, the enzyme 1-acyl-sn-glycerol-3-phosphate acyltransferase converts LPA into phosphatidic acid (PA or 1,2-diacyl-sn-glycerol 3-phosphate) by esterifying an acyl-group to the sn-2 position of the glycerol backbone. PA is then transferred to the inner mitochondrial membrane to continue cardiolipin synthesis. Fourth, magnesium-dependent phosphatidate cytidylyltransferase catalyzes the conversion of PA into CDP-diacylglycerol. Fifth, CDP-diacylglycerol--glycerol-3-phosphate 3-phosphatidyltransferase synthesizes phosphatidylglycerophosphate (PGP). Sixth, phosphatidylglycerophosphatase and protein-tyrosine phosphatase dephosphorylates PGP to form phosphatidylglycerol (PG). Last, cardiolipin synthase catalyzes the synthesis of cardiolipin by transferring a phosphatidyl group from a second CDP-diacylglycerol to PG. It requires a divalent metal cation cofactor. Newly synthesized cardiolipins undergo remodeling, a process carried out by the enzyme tafazzin. A mutated tafazzin gene disrupts this post-synthetic remodeling and causes Barth syndrome (BTHS), an X-linked human disease (PMID: 16973164). BTHS patients seem to lack acyl specificity and consequently, many potential cardiolipin species can exist (PMID: 16226238).

Proteins:
Phosphatidate cytidylyltransferase 2 (CDS2, O95674); Cardiolipin synthase (CRLS1, Q9UJA2); CDP-diacylglycerol--glycerol-3-phosphate 3-phosphatidyltransferase, mitochondrial (PGS1, Q32NB8); Glycerol-3-phosphate acyltransferase 1, mitochondrial (GPAM, Q9HCL2); Glycerol-3-phosphate dehydrogenase [NAD(+)], cytoplasmic (GPD1, P21695); Phosphatidylglycerophosphatase and protein-tyrosine phosphatase 1 (PTPMT1, Q8WUK0); 1-acyl-sn-glycerol-3-phosphate acyltransferase epsilon (AGPAT5, Q9NUQ2)

Metabolites:
CDP-DG(i-12:0/i-24:0); CDP-DG(i-24:0/i-22:0); CL(i-12:0/i-24:0/i-24:0/i-22:0); Coenzyme A; Cytidine monophosphate; Cytidine triphosphate; Dihydroxyacetone phosphate; Glycerol 3-phosphate; Hydrogen Ion; Isododecanoyl-CoA; Isotetracosanoyl-CoA; LPA(i-12:0/0:0); NAD; NADH; PA(i-12:0/i-24:0); PG(i-12:0/i-24:0); PGP(i-12:0/i-24:0); Phosphate; Pyrophosphate; Water

Reactions and transport:
1. NADH + Dihydroxyacetone phosphate + Hydrogen Ion => NAD + Glycerol 3-phosphate; enzyme: Glycerol-3-phosphate dehydrogenase [NAD(+)], cytoplasmic (GPD1)
2. Isododecanoyl-CoA + Glycerol 3-phosphate => Coenzyme A + LPA(i-12:0/0:0); enzyme: Glycerol-3-phosphate acyltransferase 1, mitochondrial (GPAM)
3. LPA(i-12:0/0:0) + Isotetracosanoyl-CoA => Coenzyme A + PA(i-12:0/i-24:0); enzyme: 1-acyl-sn-glycerol-3-phosphate acyltransferase epsilon (AGPAT5)
4. PA(i-12:0/i-24:0) + Cytidine triphosphate => CDP-DG(i-12:0/i-24:0) + Pyrophosphate; enzyme: Phosphatidate cytidylyltransferase 2 (CDS2); EC 2.7.7.41
5. CDP-DG(i-12:0/i-24:0) + Glycerol 3-phosphate => Cytidine monophosphate + PGP(i-12:0/i-24:0); enzyme: CDP-diacylglycerol--glycerol-3-phosphate 3-phosphatidyltransferase, mitochondrial (PGS1); EC 2.7.8.5
6. Water + PGP(i-12:0/i-24:0) => PG(i-12:0/i-24:0) + Phosphate; enzyme: Phosphatidylglycerophosphatase and protein-tyrosine phosphatase 1 (PTPMT1)
7. PG(i-12:0/i-24:0) + CDP-DG(i-24:0/i-22:0) => Cytidine monophosphate + CL(i-12:0/i-24:0/i-24:0/i-22:0); enzyme: Cardiolipin synthase (CRLS1)

Linked pathways:
Glycolysis via Dihydroxyacetone phosphate

References:
PMID 16678169, PMID 21173190, PMID 22409430, PMID 18238778, PMID 16460752, PMID 24549054, PMID 7772607, PMID 14702039, PMID 17974005